Valine, leucine, and isoleucine metabolism in Streptococcus gallolyticus subsp gallolyticus TX20005
Subsystem of AGORA2 Streptococcus gallolyticus subsp gallolyticus TX20005, a genome-scale metabolic model of Streptococcus gallolyticus subsp gallolyticus TX20005, version 2.01. It holds 22 reactions and 18 genes.

1. Isoleucine Transaminase, EC 2.6.1.42
   2-Oxoglutarate + L-isoleucine ⇌ 3-methyl-2-oxopentanoate + L-glutamate  (cytosol)
   Genes: 545774.3.530_18.peg

2. 2-oxoisovalerate dehydrogenase (acylating; 3-methyl-2-oxopentanoate), EC 1.2.1.25
   3-methyl-2-oxopentanoate + CoA + NAD+ → 2-methylbutanoyl-CoA(4-) + CO2 + NADH  (cytosol)

3. Leucine Transaminase, EC 2.6.1.42, 2.6.1.6, 2.6.1.67
   2-Oxoglutarate + L-leucine ⇌ 4-methyl-2-oxopentanoate + L-glutamate  (cytosol)
   Genes: 545774.3.530_18.peg

4. 2-oxoisovalerate dehydrogenase (acylating; 4-methyl-2-oxopentaoate), EC 1.2.1.25
   4-methyl-2-oxopentanoate + CoA + NAD+ ⇌ CO2 + Isovaleryl-CoA + NADH  (cytosol)

5. Valine Transaminase, EC 2.6.1.42, 2.6.1.6
   2-Oxoglutarate + L-valine ⇌ 3-methyl-2-oxobutanoate + L-glutamate  (cytosol)
   Genes: 545774.3.530_18.peg

6. 3-methyl-2-oxobutanoate synthase, EC 2.3.3.13, 4.1.3.12
   3-Carboxy-3-hydroxy-4-methylpentanoate + CoA + H+ ⇌ 3-methyl-2-oxobutanoate + Acetyl-CoA + H2O  (cytosol)
   Genes: 545774.3.313.peg

7. (2R,3S)-3-methylmalate:NAD+ oxidoreductase
   D-erythro-3-Methylmalate + NAD+ → 2-Oxobutanoate + CO2 + NADH  (cytosol)
   Genes: 545774.3.1624.peg or 545774.3.314.peg

8. (S)-2-Aceto-2-hydroxybutanoate pyruvate-lyase (carboxylating), EC 2.2.1.6
   2-Oxobutanoate + Hydroxy ethyl Thiamin diphosphate ⇌ (S)-2-Aceto-2-hydroxybutanoate + Thiamine diphosphate  (cytosol)
   Genes: 545774.3.1941_6.peg or 545774.3.1942_7.peg

9. (S)-2-Aceto-2-hydroxybutanoate isomerase, EC 1.1.1.86, 5.4.99.3
   (S)-2-Aceto-2-hydroxybutanoate ⇌ (R)-3-Hydroxy-3-methyl-2-oxopentanoate  (cytosol)
   Genes: (HMPREF9352_RS01260 or ilvC [WP_012961418.1]) or (HMPREF9352_RS01260 or ilvC [WP_012961418.1])

10. (R)-2,3-Dihydroxy-3-methylpentanoate:NADP+ oxidoreductase, EC 1.1.1.86
   (R)-2,3-Dihydroxy-3-methylpentanoate + NADP+ ⇌ (R)-3-Hydroxy-3-methyl-2-oxopentanoate + H+ + NADPH  (cytosol)
   Genes: (ilvC [WP_012961418.1] or HMPREF9352_RS01260) or (ilvC [WP_012961418.1] or HMPREF9352_RS01260)

11. ketol-acid reductoisomerase (2-Acetolactate), EC 1.1.1.86
   (S)-2-Aceto-2-hydroxybutanoate + H+ + NADPH ⇌ (R)-2,3-Dihydroxy-3-methylpentanoate + NADP+  (cytosol)
   Genes: 545774.3.1943.peg

12. pyruvatethiamin diphosphate acetaldehydetransferase, EC 2.2.1.6
   H+ + Pyruvate + Thiamine diphosphate → CO2 + Hydroxy ethyl Thiamin diphosphate  (cytosol)
   Genes: (HMPREF9352_RS01250 and (HMPREF9352_RS01255 or ilvN [WP_009853388.1])) or HMPREF9352_RS04130 or (FOC63_RS05495 [WP_009853387.1] or alsS [WP_009853953.1])

13. 2-Acetolactate pyruvate-lyase (carboxylating), EC 2.2.1.6
   (S)-2-Acetolactate + Thiamine diphosphate ⇌ Hydroxy ethyl Thiamin diphosphate + Pyruvate  (cytosol)
   Genes: 545774.3.1941_6.peg or 545774.3.1942_7.peg

14. acetolactate synthase, EC 2.2.1.6
   H+ + 2 Pyruvate → (S)-2-Acetolactate + CO2  (cytosol)
   Genes: FOC63_RS05495 [WP_009853387.1] or alsS [WP_009853953.1]

15. (S)-2-Acetolactate isomerase, EC 5.4.99.3, 1.1.1.86
   (S)-2-Acetolactate ⇌ 2-Oxo-3-hydroxyisovalerate  (cytosol)
   Genes: 545774.3.1943.peg

16. ketol-acid reductoisomerase (2,3-dihydroxy-3-methylbutanoate), EC 1.1.1.86
   (R)-2,3-Dihydroxy-3-methylbutanoate + NADP+ ⇌ 2-Oxo-3-hydroxyisovalerate + H+ + NADPH  (cytosol)
   Genes: 545774.3.1943.peg

17. ketol-acid reductoisomerase (2,3-dihydroxy-3-methylbutanoate), EC 1.1.1.86
   (R)-2,3-Dihydroxy-3-methylbutanoate + NADP+ ⇌ (S)-2-Acetolactate + H+ + NADPH  (cytosol)
   Genes: 545774.3.1943.peg

18. 3-isopropylmalate dehydrogenase (EC 1.1.1.85)
   3-Carboxy-2-hydroxy-4-methylpentanoate + NAD+ ⇌ 3-Carboxy-4-methyl-2-oxopentanoate + H+ + NADH  (cytosol)
   Genes: 545774.3.1624.peg or 545774.3.314.peg

19. 2-Oxo-4-methyl-3-carboxypentanoate decarboxylation, EC 1.1.1.85
   3-Carboxy-4-methyl-2-oxopentanoate + H+ → 4-methyl-2-oxopentanoate + CO2  (cytosol)

20. 3-isopropylmalate dehydratase, EC 4.2.1.33
   3-Carboxy-2-hydroxy-4-methylpentanoate ⇌ 2-Isopropylmaleate + H2O  (cytosol)
   Genes: 545774.3.316_15.peg or 545774.3.317_16.peg

21. 2-isopropylmalate hydratase, EC 4.2.1.33
   2-Isopropylmaleate + H2O ⇌ 3-Carboxy-3-hydroxy-4-methylpentanoate  (cytosol)
   Genes: 545774.3.316_15.peg or 545774.3.317_16.peg

22. (2R,3S)-2-methylmalyl-CoA hydro-lyase (2-methylfumaryl-CoA-forming)
   L-erythro-3-Methylmalyl-CoA ⇌ H2O + H+ + Mesaconyl-CoA  (cytosol)
   Genes: FOC63_RS05660 [WP_009853411.1]

Genes: ilvC, HMPREF9352_RS01260, 545774.3.313.peg, 545774.3.1941_6.peg, 545774.3.1942_7.peg, FOC63_RS05495, alsS, HMPREF9352_RS01250, HMPREF9352_RS01255, ilvN, HMPREF9352_RS04130, 545774.3.1943.peg, 545774.3.530_18.peg, 545774.3.1624.peg, 545774.3.314.peg, 545774.3.316_15.peg, 545774.3.317_16.peg, FOC63_RS05660